Chlorocyclohexane and chlorobenzene degradation in Pseudomonas aeruginosa
Subsystem of Pseudomonas_aeruginosa_X78812_SEED_model (liaochen1988/Source_code_for_Pseudomonas_Metabolomics_Paper), a genome-scale metabolic model of Pseudomonas aeruginosa. It holds 6 reactions and 5 genes.
The model file names no subsystems; reactions are grouped by the subsystem or pathway that their identifiers have in BiGG, VMH, KEGG or MetaCyc, so a group may be only a fragment of its pathway.

reaction | equation | compartment | EC | gene rule | PMID
rxn04648_c0: catechol:oxygen 1,2-oxidoreductase | O2 + 3,4,6-Trichlorocatechol ⇌ 2 H+ + 2,3,5-Trichloro-cis,cis-muconate | cytosol_0 | 1.13.11.1 | fig|287.6638.peg.2564 | -
rxn03142_c0: cis 2 Chloro 4 carboxymethylenebut 2 en 1 4 olide cis trans isomerase | cis-2-Chlorodienelactone ⇌ trans-2-Chlorodienelactone | cytosol_0 | 5.2.1.10 | fig|287.6638.peg.3129 or fig|287.6638.peg.2598 | -
rxn02807_c0: 2,4-dichlorophenol,NADPH:oxygen oxidoreductase(6-hydroxylating) | NADPH + O2 + H+ + 2,4-Dichlorophenol ⇌ H2O + NADP + 3,5-Dichlorocatechol | cytosol_0 | 1.14.13.20 | fig|287.6638.peg.3628 or fig|287.6638.peg.3034 | -
rxn03741_c0: 4 chlorophenol NADPH oxygen oxidoreductase 6 hydroxylating | NADPH + O2 + H+ + p-Chlorophenol ⇌ H2O + NADP + 4-Chlorocatechol | cytosol_0 | 1.14.13.-, 1.14.13.20, 1.14.13.7 | fig|287.6638.peg.3628 or fig|287.6638.peg.3034 | -
rxn02969_c0: rxn02969 | O2 + 4-Chlorocatechol ⇌ 2 H+ + 3-Chloro-cis,cis-muconate | cytosol_0 | 1.13.11.1 | fig|287.6638.peg.2564 | -
rxn04654_c0: catechol:oxygen 1,2-oxidoreductase | O2 + 3-Chlorocatechol ⇌ 2 H+ + 2-Chloro-cis,cis-muconate | cytosol_0 | 1.13.11.1 | fig|287.6638.peg.2564 | -